Roseibacterium-elongatum (paromita98/RECONSTRUCTION-OF-GENOME-SCALE-METABOLIC-MODEL): 5-methylbenzimidazolyl adenosylcobamide biosynthesis from adenosylcobinamide-GDP
Organism: Roseicyclus elongatus
6 reactions and 1 gene.

1. Nicotinate-nucleotide:dimethylbenzimidazole phospho-D-ribosyltransferase (rxn02897_c0), EC 2.4.2.21
   Nicotinate ribonucleotide + Dimethylbenzimidazole <-> H+ + Niacin + alpha-Ribazole 5'-phosphate  (cytosol)
   Genes: NZ_CP004372_1_2070453_2071439

2. alpha-ribazole 5-phosphate phosphatase (rxn03150_c0), EC 3.1.3.73
   H2O + alpha-Ribazole 5'-phosphate -> Phosphate + alpha-Ribazole  (cytosol)

3. Adenosylcobalamin 5'-phosphate synthase (rxn03538_c0), EC 2.7.8.26
   alpha-Ribazole + Adenosylcobinamide-GDP <-> H+ + GMP + Calomide  (cytosol)

4. Nicotinate-nucleotide 5-hydroxybenzimidazole phosphoribosyltransferase (rxn10582_c0), EC 2.4.2.21
   Nicotinate ribonucleotide + 5-hydroxybenzimidazole -> H+ + Niacin + N1-(5-Phospho-alpha-D-ribosyl)-5-hydroxybenzimidazole  (cytosol)
   Genes: NZ_CP004372_1_2070453_2071439

5. adenosylcobinamide-GDP ribazoletransferase (rxn46006_c0), EC 2.7.8.26
   Adenosylcobinamide-GDP + N1-(5-Phospho-alpha-D-ribosyl)-5-hydroxybenzimidazole -> H+ + GMP + Coalpha-[alpha-(5-hydroxybenzimidazolyl)]-Cobeta-adenosylcobamide 5'-phosphate  (cytosol)

6. adenosylcobalamin/?-ribazole phosphatase (rxn48494_c0), EC 3.1.3.73
   H2O + Coalpha-[alpha-(5-hydroxybenzimidazolyl)]-Cobeta-adenosylcobamide 5'-phosphate -> Phosphate + Coalpha-[alpha-(5-hydroxybenzimidazolyl)]-Cobeta-adenosylcobamide  (cytosol)